One subsystem of KBase model GCF_000270305.1, a genome-scale metabolic model of Clostridium sp. SY8519: 13 reactions and 9 genes.
The model file names no subsystems; reactions are grouped by the subsystem or pathway that their identifiers have in BiGG, VMH, KEGG or MetaCyc, so a group may be only a fragment of its pathway.

- L-Glutamine + Chorismate <-> L-Glutamate + ADC in the cytosol. chorismate:L-glutamine aminotransferase (EC 2.6.1.85), encoded by CXIVA_RS05495 or CXIVA_RS11080 or CXIVA_RS05500.
- ATP + L-Glutamate + Dihydropteroate -> ADP + Phosphate + H+ + Dihydrofolate in the cytosol. 7,8-dihydropteroate:L-glutamate ligase (ADP-forming) (EC 6.3.2.12, 6.3.2.17), encoded by CXIVA_RS07025 and CXIVA_RS01430.
- ATP + L-Glutamate + Tetrahydrofolate -> ADP + Phosphate + H+ + THF-L-glutamate in the cytosol. Tetrahydrofolate:L-glutamate gamma-ligase (ADP-forming) (EC 6.3.2.17), encoded by CXIVA_RS07025 and CXIVA_RS01430.
- ADC -> Pyruvate + H+ + ABEE in the cytosol. 4-amino-4-deoxychorismate pyruvate-lyase (EC 4.1.3.38), encoded by CXIVA_RS05505.
- ABEE + 2-Amino-4-hydroxy-6-hydroxymethyl-7-8-dihydropteridinediphosphate -> PPi + H+ + Dihydropteroate in the cytosol. 2-amino-4-hydroxy-6-hydroxymethyl-7,8-dihydropteridine-diphosphate:4-aminobenzoate 2-amino-4-hydroxydihydropteridine-6-methenyltransferase (EC 2.5.1.15), encoded by CXIVA_RS04835.
- ABEE + 6-hydroxymethyl dihydropterin <-> H2O + Dihydropteroate in the cytosol. 2-amino-4-hydroxy-6-hydroxymethyl-7,8-dihydropteridine:4-aminobenzoate 2-amino-4-hydroxydihydropteridine-6-methenyltransferase (EC 2.5.1.15), encoded by CXIVA_RS04835.
- H2O + GTP -> Formamidopyrimidine nucleoside triphosphate in the cytosol. GTP 8,9-hydrolase (EC 3.5.4.16), encoded by CXIVA_RS12280.
- H2O + Formamidopyrimidine nucleoside triphosphate <-> Formate + H+ + 2,5-Diaminopyrimidine nucleoside triphosphate in the cytosol. formamidopyrimidine nucleoside triphosphate amidohydrolase (EC 3.5.4.16), encoded by CXIVA_RS12280.
- 2,5-Diaminopyrimidine nucleoside triphosphate <-> 2,5-Diamino-6-(5'-triphosphoryl-3',4'-trihydroxy-2'-oxopentyl)- amino-4-oxopyrimidine in the cytosol. 2,5-Diaminopyrimidine nucleoside triphosphate mutase (EC 3.5.4.16), encoded by CXIVA_RS12280.
- 2,5-Diamino-6-(5'-triphosphoryl-3',4'-trihydroxy-2'-oxopentyl)- amino-4-oxopyrimidine -> H2O + 7,8-Dihydroneopterin 3'-triphosphate in the cytosol. 2-Amino-4-hydroxy-6-(erythro-1,2,3-trihydroxypropyl) dihydropteridine triphosphate hydrolase (EC 3.5.4.16), encoded by CXIVA_RS12280.
- 3 H2O + 7,8-Dihydroneopterin 3'-triphosphate -> 3 Phosphate + 3 H+ + Dihydroneopterin in the cytosol. 2-Amino-4-hydroxy-6-(erythro-1,2,3-trihydroxypropyl) dihydropteridine triphosphate phosphohydrolase (alkaline optimum) (EC 3.1.3.1), no gene assigned.
- Dihydroneopterin -> Glycolaldehyde + 6-hydroxymethyl dihydropterin in the cytosol. 2-amino-4-hydroxy-6-(D-erythro-1,2,3-trihydroxypropyl)-7,8-dihydropteridine glycolaldehyde-lyase (EC 4.1.2.25), no gene assigned.
- ATP + 6-hydroxymethyl dihydropterin <-> AMP + H+ + 2-Amino-4-hydroxy-6-hydroxymethyl-7-8-dihydropteridinediphosphate in the cytosol. ATP:2-amino-4-hydroxy-6-hydroxymethyl-7,8-dihydropteridine 6'-pyrophosphotransferase (EC 2.7.6.3), encoded by CXIVA_RS04840.

Genes: CXIVA_RS04835, CXIVA_RS12280, CXIVA_RS04840, CXIVA_RS05505, CXIVA_RS05495, CXIVA_RS11080, CXIVA_RS05500, CXIVA_RS07025, CXIVA_RS01430

Subsystem: Folate biosynthesis